D-Alanine metabolism in Peptoniphilus duerdenii ATCC BAA-1640
Subsystem of 862517.3 (emmamglass/ProbioticsAndWomensHealth), a genome-scale metabolic model of Peptoniphilus duerdenii ATCC BAA-1640. It holds 3 reactions and 5 genes.
The model file names no subsystems; reactions are grouped by the subsystem or pathway that their identifiers have in BiGG, VMH, KEGG or MetaCyc, so a group may be only a fragment of its pathway.
Identifiers like ped:ING2D1G_0902 are KEGG genes, often of other species, which seem to stand in for this genome's matching genes.

1. ALAR, EC 5.1.1.1
   L-Alanine <-> D-Alanine  (cytosol)
   Genes: ped:ING2D1G_0902

2. D-Alanine:poly(ribitol phosphate) ligase (AMP-forming), EC 6.1.1.13
   (Ribitol phosphate)n + ATP + D-Alanine <-> O-D-Alanyl-poly(ribitol phosphate) + PPi + AMP + H+  (cytosol)
   Genes: ert:EUR_25080 or ppoy:RE92_23250 or pbq:C3V37_04375

3. ALAALAr, EC 6.3.2.4
   ATP + 2 D-Alanine -> ADP + Phosphate + H+ + Ala-Ala  (cytosol)
   Genes: ped:ING2D1G_0420

Genes: ped:ING2D1G_0902, ert:EUR_25080, ppoy:RE92_23250, pbq:C3V37_04375, ped:ING2D1G_0420